A KEGG organism pathway
Organism: Anaerotignum sp. MB30-C6 (Prokaryotes > Bacteria > Clostridia > Anaerotignum)
Derived from the reference map by orthology, which does not show that the pathway is active here.

Reactions
- Acetaldehyde => Acetyl-CoA. Acetaldehyde + CoA + NAD+ <=> Acetyl-CoA + NADH + H+ (R00228, EC 1.2.1.10). Catalysed by acetaldehyde dehydrogenase / alcohol dehydrogenase: adhE (RBQ60_04315).
- 1-Hydroxymethylnaphthalene => 1-Naphthaldehyde. 1-Hydroxymethylnaphthalene + NAD+ <=> 1-Naphthaldehyde + NADH + H+ (R06917, EC 1.1.1.1). Catalysed by acetaldehyde dehydrogenase / alcohol dehydrogenase: adhE.
- (2-Naphthyl)methanol => 2-Naphthaldehyde. (2-Naphthyl)methanol + NAD+ <=> 2-Naphthaldehyde + NADH + H+ (R06927, EC 1.1.1.1). Catalysed by acetaldehyde dehydrogenase / alcohol dehydrogenase: adhE.

This pathway is Degradation of aromatic compounds - Anaerotignum sp. MB30-C6.
KEGG pathway anv01220
Class: Pathway map

Microorganisms are known to be capable of degrading diverse chemical substances including man-made chemicals in the environment that are mostly aromatic compounds. This diagram illustrates combination patterns of reaction modules for biodegradation of aromatic compounds, consisting of three main types of ring dihydroxylation modules, followed by meta- or ortho-cleavage modules, together with an optional preprocessing module for converting methyl group to carboxyl group on the aromatic ring.
